AGORA2 Yersinia enterocolitica NFO: Miscellaneous
Organism: Yersinia enterocolitica NFO
16 reactions and 33 genes.

- ADP + beta-L-Aldose 1-phosphate <-> ADP-aldose + hydrogenphosphate in the cytosol. ADP:alpha-D-aldose-1-phosphate adenylyltransferase, encoded by WP_032900895.1.
- Amide + Water <-> R total + Ammonium in the cytosol. Amide hydrolase, encoded by (NFO_RS09210 or WP_019080278.1) or (NFO_RS01030 or WP_019079030.1) or (NFO_RS00915 or WP_019079016.1).
- 2,3-bisphosphonato-D-glycerate(5-) + ATP + proton <-> ADP + Cyclic 2,3-bisphospho-D-glycerate + hydrogenphosphate in the cytosol. cyclic 2,3-diphosphoglycerate synthase, encoded by WP_005167293.1 or NFO_RS10355.
- L-arginine + Glyceraldehyde 3-phosphate <-> proton + L-N2-(2-Carboxyethyl)arginine + hydrogenphosphate in the cytosol. D-Glyceraldehyde 3-phosphate phosphatase, encoded by NFO_RS07500 or WP_019080045.1.
- Carbon dioxide + Water <-> proton + Bicarbonate in the cytosol. Carboxylic Acid Dissociation (EC 4.2.1.1), encoded by (WP_005156784.1 or NFO_RS10630 or WP_019078961.1 or WP_019079960.1 or NFO_RS00545 or NFO_RS06950) or WP_019080571.1.
- Peptidylproline-(Omega=0) <-> Peptidylproline-(Omega=180) in the cytosol. Peptidylproline Cis-Trans-Isomerase (EC 5.2.1.8), encoded by WP_004391442.1 or WP_019081303.1.
- N-Substituted-Aminoacyl-tRNA + Water -> N-Substituted-Amino-Acid + tRNA in the cytosol. Aminoacyl-tRNA Aminoacylhydrolase (EC 3.1.1.29), encoded by NFO_RS08515.
- GTP + erythro-5-hydroxy-L-lysinium(1+) <-> 5-phosphonooxy-L-lysine + GDP in the cytosol. GTP:5-Hydroxy-L-Lysine O-Phosphotransferase (EC 2.7.1.81), encoded by WP_019081460.1.
- 2-Oxocarboxylate + proton <-> Aldehyde + Carbon dioxide in the cytosol. 2-Oxo-acid carboxy-lyase, encoded by NFO_RS19170.
- Primary alcohol + Nicotinamide adenine dinucleotide <-> Aldehyde + proton + Nicotinamide adenine dinucleotide - reduced in the cytosol. primary_alcohol:NAD+ oxidoreductase, encoded by NFO_RS13670 or NFO_RS07385 or WP_019081518.1 or NFO_RS04075.
- 2-Hydroxymethylnaphthalene + Nicotinamide adenine dinucleotide <-> 2-Naphthaldehyde + proton + Nicotinamide adenine dinucleotide - reduced in the cytosol. alcohol:NAD+ oxidoreductase, encoded by WP_019081518.1 or NFO_RS04075 or NFO_RS07385 or NFO_RS13670.
- 1-Hydroxymethylnaphthalene + Nicotinamide adenine dinucleotide <-> 1-Naphthaldehyde + proton + Nicotinamide adenine dinucleotide - reduced in the cytosol. alcohol:NAD+ oxidoreductase, encoded by NFO_RS13670 or NFO_RS04075 or WP_019081518.1 or NFO_RS07385.
- Water + Phosphate monoester <-> proton + alcohol + hydrogenphosphate in the cytosol. Orthophosphoric-monoester phosphohydrolase (alkaline optimum), encoded by WP_019081461.1.
- Nicotinamide adenine dinucleotide + Peptide diphthamide <-> proton + Nicotinamide + Peptide N-(ADP-D-ribosyl)diphthamide in the cytosol. NAD+:peptide-diphthamide N-(ADP-D-ribosyl)transferase, encoded by WP_032900925.1 or NFO_RS11290.
- Hydrogen peroxide + methanol -> formaldehyde + 2 Water in the cytosol. Peroxidase (Multiple Substrates) (EC 1.11.1.21, 1.11.1.6, 1.11.1.7), encoded by (NFO_RS21285 or WP_050547644.1) or WP_019080817.1.
- Secondary alcohol + Nicotinamide adenine dinucleotide <-> proton + Ketone + Nicotinamide adenine dinucleotide - reduced in the cytosol. Secondary_alcohol:NAD+ oxidoreductase, encoded by NFO_RS13670 or NFO_RS07385 or WP_019081518.1 or NFO_RS04075.

Genes: WP_032900895.1, NFO_RS09210, WP_019080278.1, NFO_RS01030, WP_019079030.1, NFO_RS00915, WP_019079016.1, WP_005167293.1, NFO_RS10355, NFO_RS07500, WP_019080045.1, WP_005156784.1, NFO_RS10630, WP_019078961.1, WP_019079960.1, NFO_RS00545, NFO_RS06950, WP_019080571.1, WP_004391442.1, WP_019081303.1, NFO_RS08515, WP_019081460.1, NFO_RS19170, WP_019081518.1, NFO_RS04075, NFO_RS07385, NFO_RS13670, WP_019081461.1, WP_032900925.1, NFO_RS11290, NFO_RS21285, WP_050547644.1, WP_019080817.1